Glycerol and Glycerol-3-phosphate Uptake and Utilization in Thermus thermophilus HB8
Subsystem of Thermus_thermophilus_HB8_SEED_model (yw595/SEED), a genome-scale metabolic model of Thermus thermophilus HB8. It holds 6 reactions and 4 genes.

1. ATP:glycerol 3-phosphotransferase, EC 2.7.1.30
   ATP + Glycerol <-> ADP + Glycerol-3-phosphate  (cytosol)
   Genes: peg.2129

2. sn-Glycerol-3-phosphate:(acceptor) 2-oxidoreductase, EC 1.1.99.5
   FAD + Glycerol-3-phosphate <-> Glycerone-phosphate + FADH2  (cytosol)
   Genes: peg.2130

3. sn-Glycerol-3-phosphate:NADP+ 2-oxidoreductase, EC 1.1.1.94
   NADP + Glycerol-3-phosphate <-> NADPH + H+ + Glycerone-phosphate  (cytosol)
   Genes: peg.943

4. sn-Glycerol-3-phosphate:NAD+ 2-oxidoreductase, EC 1.1.1.8
   NAD + Glycerol-3-phosphate <-> NADH + H+ + Glycerone-phosphate  (cytosol)
   Genes: peg.943

5. sn-Glycero-3-phosphoethanolamine glycerophosphohydrolase, EC 3.1.4.46
   H2O + Glycerophosphoethanolamine <-> Glycerol-3-phosphate + Aminoethanol  (cytosol)
   Genes: peg.2128

6. sn-Glycero-3-phosphocholine glycerophosphohydrolase, EC 3.1.4.46
   H2O + Glycerophosphocholine <-> Glycerol-3-phosphate + Choline  (cytosol)
   Genes: peg.2128